Metabolic pathways - Vidua macroura (Pin-tailed whydah) (part 1 of 9)
KEGG pathway vmc01100
Organism: Vidua macroura (Pin-tailed whydah) (Eukaryotes > Animals > Birds > Passeriformes)
Derived from the reference map by orthology, which does not show that the pathway is active here.
Only part of this genome's gene assignments is listed here.
Class: Pathway map

## Fatty acid biosynthesis, elongation (module M00083, complete in this genome)
Step 1: Acetyl-[acyl-carrier protein] + Malonyl-[acyl-carrier protein] <=> Acetoacetyl-[acp]. Acetyl-[acyl-carrier protein] + Malonyl-[acyl-carrier protein] <=> Acetoacetyl-[acp] + CO2 + Acyl-carrier protein (R04355, EC 2.3.1.179, 2.3.1.85). Catalysed by fatty acid synthase, animal type: FASN (128817041); 3-oxoacyl-[acyl-carrier-protein] synthase II: OXSM (128808675).
Step 2: Acetoacetyl-[acp] <=> (3R)-3-Hydroxybutanoyl-[acyl-carrier protein]. (3R)-3-Hydroxybutanoyl-[acyl-carrier protein] + NADP+ <=> Acetoacetyl-[acp] + NADPH + H+ (R04533, EC 2.3.1.85). Catalysed by fatty acid synthase, animal type: FASN.
Step 3: (3R)-3-Hydroxybutanoyl-[acyl-carrier protein] <=> But-2-enoyl-[acyl-carrier protein]. (3R)-3-Hydroxybutanoyl-[acyl-carrier protein] <=> But-2-enoyl-[acyl-carrier protein] + H2O (R04428, EC 2.3.1.85, 4.2.1.-). Catalysed by fatty acid synthase, animal type: FASN; 3-hydroxyacyl-thioester dehydratase, animal type: HTD2 (128814026).
Step 4: But-2-enoyl-[acyl-carrier protein] <=> Butyryl-[acp]. Butyryl-[acp] + NADP+ <=> But-2-enoyl-[acyl-carrier protein] + NADPH + H+ (R04430, EC 2.3.1.85, 1.3.1.-). Catalysed by fatty acid synthase, animal type: FASN; mitochondrial enoyl-[acyl-carrier protein] reductase / trans-2-enoyl-CoA reductase: MECR (128819086).
Step 5: Butyryl-[acp] + Malonyl-[acyl-carrier protein] <=> 3-Oxohexanoyl-[acp]. Butyryl-[acp] + Malonyl-[acyl-carrier protein] <=> 3-Oxohexanoyl-[acp] + CO2 + Acyl-carrier protein (R04952, EC 2.3.1.179, 2.3.1.85). Catalysed by fatty acid synthase, animal type: FASN; 3-oxoacyl-[acyl-carrier-protein] synthase II: OXSM.
Step 6: 3-Oxohexanoyl-[acp] <=> (3R)-3-Hydroxyhexanoyl-[acyl-carrier protein]. (3R)-3-Hydroxyhexanoyl-[acyl-carrier protein] + NADP+ <=> 3-Oxohexanoyl-[acp] + NADPH + H+ (R04953, EC 2.3.1.85). Catalysed by fatty acid synthase, animal type: FASN.
Step 7: (3R)-3-Hydroxyhexanoyl-[acyl-carrier protein] <=> trans-Hex-2-enoyl-[acp]. (3R)-3-Hydroxyhexanoyl-[acyl-carrier protein] <=> trans-Hex-2-enoyl-[acp] + H2O (R04954, EC 2.3.1.85, 4.2.1.-). Catalysed by fatty acid synthase, animal type: FASN; 3-hydroxyacyl-thioester dehydratase, animal type: HTD2.
Step 8: trans-Hex-2-enoyl-[acp] <=> Hexanoyl-[acp]. Hexanoyl-[acp] + NADP+ <=> trans-Hex-2-enoyl-[acp] + NADPH + H+ (R04956, EC 2.3.1.85, 1.3.1.-). Catalysed by fatty acid synthase, animal type: FASN; mitochondrial enoyl-[acyl-carrier protein] reductase / trans-2-enoyl-CoA reductase: MECR.
Step 9: Hexanoyl-[acp] + Malonyl-[acyl-carrier protein] <=> 3-Oxooctanoyl-[acp]. Hexanoyl-[acp] + Malonyl-[acyl-carrier protein] <=> 3-Oxooctanoyl-[acp] + CO2 + Acyl-carrier protein (R04957, EC 2.3.1.179, 2.3.1.85). Catalysed by fatty acid synthase, animal type: FASN; 3-oxoacyl-[acyl-carrier-protein] synthase II: OXSM.
Step 10: 3-Oxooctanoyl-[acp] <=> (3R)-3-Hydroxyoctanoyl-[acyl-carrier protein]. (3R)-3-Hydroxyoctanoyl-[acyl-carrier protein] + NADP+ <=> 3-Oxooctanoyl-[acp] + NADPH + H+ (R04536, EC 2.3.1.85). Catalysed by fatty acid synthase, animal type: FASN.
Step 11: (3R)-3-Hydroxyoctanoyl-[acyl-carrier protein] <=> trans-Oct-2-enoyl-[acp]. (3R)-3-Hydroxyoctanoyl-[acyl-carrier protein] <=> trans-Oct-2-enoyl-[acp] + H2O (R04537, EC 2.3.1.85, 4.2.1.-). Catalysed by fatty acid synthase, animal type: FASN; 3-hydroxyacyl-thioester dehydratase, animal type: HTD2.
Step 12: trans-Oct-2-enoyl-[acp] <=> Octanoyl-[acp]. Octanoyl-[acp] + NADP+ <=> trans-Oct-2-enoyl-[acp] + NADPH + H+ (R04959, EC 2.3.1.85, 1.3.1.-). Catalysed by fatty acid synthase, animal type: FASN; mitochondrial enoyl-[acyl-carrier protein] reductase / trans-2-enoyl-CoA reductase: MECR.
Step 13: Octanoyl-[acp] + Malonyl-[acyl-carrier protein] <=> 3-Oxodecanoyl-[acp]. Octanoyl-[acp] + Malonyl-[acyl-carrier protein] <=> 3-Oxodecanoyl-[acp] + CO2 + Acyl-carrier protein (R04960, EC 2.3.1.179, 2.3.1.85). Catalysed by fatty acid synthase, animal type: FASN; 3-oxoacyl-[acyl-carrier-protein] synthase II: OXSM.
Step 14: 3-Oxodecanoyl-[acp] <=> (3R)-3-Hydroxydecanoyl-[acyl-carrier protein]. (3R)-3-Hydroxydecanoyl-[acyl-carrier protein] + NADP+ <=> 3-Oxodecanoyl-[acp] + NADPH (R04534, EC 2.3.1.85). Catalysed by fatty acid synthase, animal type: FASN.
Step 15: (3R)-3-Hydroxydecanoyl-[acyl-carrier protein] <=> trans-Dec-2-enoyl-[acp]. (3R)-3-Hydroxydecanoyl-[acyl-carrier protein] <=> trans-Dec-2-enoyl-[acp] + H2O (R04535, EC 2.3.1.85, 4.2.1.-). Catalysed by fatty acid synthase, animal type: FASN; 3-hydroxyacyl-thioester dehydratase, animal type: HTD2.
Step 16: trans-Dec-2-enoyl-[acp] <=> Decanoyl-[acp]. Decanoyl-[acp] + NADP+ <=> trans-Dec-2-enoyl-[acp] + NADPH + H+ (R04962, EC 2.3.1.85, 1.3.1.-). Catalysed by fatty acid synthase, animal type: FASN; mitochondrial enoyl-[acyl-carrier protein] reductase / trans-2-enoyl-CoA reductase: MECR.
Step 17: Decanoyl-[acp] + Malonyl-[acyl-carrier protein] <=> 3-Oxododecanoyl-[acp]. Decanoyl-[acp] + Malonyl-[acyl-carrier protein] <=> 3-Oxododecanoyl-[acp] + CO2 + Acyl-carrier protein (R04963, EC 2.3.1.179, 2.3.1.85). Catalysed by fatty acid synthase, animal type: FASN; 3-oxoacyl-[acyl-carrier-protein] synthase II: OXSM.
Step 18: 3-Oxododecanoyl-[acp] <=> (3R)-3-Hydroxydodecanoyl-[acyl-carrier protein]. (3R)-3-Hydroxydodecanoyl-[acyl-carrier protein] + NADP+ <=> 3-Oxododecanoyl-[acp] + NADPH + H+ (R04964, EC 2.3.1.85). Catalysed by fatty acid synthase, animal type: FASN.
Step 19: (3R)-3-Hydroxydodecanoyl-[acyl-carrier protein] <=> trans-Dodec-2-enoyl-[acp]. (3R)-3-Hydroxydodecanoyl-[acyl-carrier protein] <=> trans-Dodec-2-enoyl-[acp] + H2O (R04965, EC 2.3.1.85, 4.2.1.-). Catalysed by fatty acid synthase, animal type: FASN; 3-hydroxyacyl-thioester dehydratase, animal type: HTD2.
Step 20: trans-Dodec-2-enoyl-[acp] <=> Dodecanoyl-[acyl-carrier protein]. Dodecanoyl-[acyl-carrier protein] + NADP+ <=> trans-Dodec-2-enoyl-[acp] + NADPH + H+ (R04725, EC 2.3.1.85, 1.3.1.-). Catalysed by fatty acid synthase, animal type: FASN; mitochondrial enoyl-[acyl-carrier protein] reductase / trans-2-enoyl-CoA reductase: MECR.
Step 21: Dodecanoyl-[acyl-carrier protein] + Malonyl-[acyl-carrier protein] <=> 3-Oxotetradecanoyl-[acp]. Dodecanoyl-[acyl-carrier protein] + Malonyl-[acyl-carrier protein] <=> 3-Oxotetradecanoyl-[acp] + CO2 + Acyl-carrier protein (R04726, EC 2.3.1.179, 2.3.1.85). Catalysed by fatty acid synthase, animal type: FASN; 3-oxoacyl-[acyl-carrier-protein] synthase II: OXSM.
Step 22: 3-Oxotetradecanoyl-[acp] <=> (3R)-3-Hydroxytetradecanoyl-[acyl-carrier protein]. (3R)-3-Hydroxytetradecanoyl-[acyl-carrier protein] + NADP+ <=> 3-Oxotetradecanoyl-[acp] + NADPH + H+ (R04566, EC 2.3.1.85). Catalysed by fatty acid synthase, animal type: FASN.
Step 23: (3R)-3-Hydroxytetradecanoyl-[acyl-carrier protein] <=> trans-Tetradec-2-enoyl-[acp]. (3R)-3-Hydroxytetradecanoyl-[acyl-carrier protein] <=> trans-Tetradec-2-enoyl-[acp] + H2O (R04568, EC 2.3.1.85, 4.2.1.-). Catalysed by fatty acid synthase, animal type: FASN; 3-hydroxyacyl-thioester dehydratase, animal type: HTD2.
Step 24: trans-Tetradec-2-enoyl-[acp] <=> Tetradecanoyl-[acp]. Tetradecanoyl-[acp] + NADP+ <=> trans-Tetradec-2-enoyl-[acp] + NADPH + H+ (R04967, EC 2.3.1.85, 1.3.1.-). Catalysed by fatty acid synthase, animal type: FASN; mitochondrial enoyl-[acyl-carrier protein] reductase / trans-2-enoyl-CoA reductase: MECR.
Step 25: Tetradecanoyl-[acp] + Malonyl-[acyl-carrier protein] <=> 3-Oxohexadecanoyl-[acp]. Tetradecanoyl-[acp] + Malonyl-[acyl-carrier protein] <=> 3-Oxohexadecanoyl-[acp] + CO2 + Acyl-carrier protein (R04968, EC 2.3.1.179, 2.3.1.85). Catalysed by fatty acid synthase, animal type: FASN; 3-oxoacyl-[acyl-carrier-protein] synthase II: OXSM.
Step 26: 3-Oxohexadecanoyl-[acp] <=> (3R)-3-Hydroxypalmitoyl-[acyl-carrier protein]. (3R)-3-Hydroxypalmitoyl-[acyl-carrier protein] + NADP+ <=> 3-Oxohexadecanoyl-[acp] + NADPH + H+ (R04543, EC 2.3.1.85). Catalysed by fatty acid synthase, animal type: FASN.
Step 27: (3R)-3-Hydroxypalmitoyl-[acyl-carrier protein] <=> trans-Hexadec-2-enoyl-[acp]. (3R)-3-Hydroxypalmitoyl-[acyl-carrier protein] <=> trans-Hexadec-2-enoyl-[acp] + H2O (R04544, EC 2.3.1.85, 4.2.1.-). Catalysed by fatty acid synthase, animal type: FASN; 3-hydroxyacyl-thioester dehydratase, animal type: HTD2.
Step 28: trans-Hexadec-2-enoyl-[acp] <=> Hexadecanoyl-[acp]. Hexadecanoyl-[acp] + NADP+ <=> trans-Hexadec-2-enoyl-[acp] + NADPH + H+ (R04970, EC 2.3.1.85, 1.3.1.-). Catalysed by fatty acid synthase, animal type: FASN; mitochondrial enoyl-[acyl-carrier protein] reductase / trans-2-enoyl-CoA reductase: MECR.

## beta-Oxidation (module M00087, complete in this genome)
Step 1: Palmitoyl-CoA <=> trans-Hexadec-2-enoyl-CoA. Palmitoyl-CoA + FAD <=> trans-Hexadec-2-enoyl-CoA + FADH2 (R01279, EC 1.3.3.6, 1.3.8.7, 1.3.8.8). Catalysed by acyl-CoA oxidase: ACOX3 (128806112), ACOX1 (128817011); acyl-CoA dehydrogenase: 128802622, ACADM (128811191); long-chain-acyl-CoA dehydrogenase: ACADL (128809795).
Step 2: trans-Hexadec-2-enoyl-CoA <=> (S)-3-Hydroxyhexadecanoyl-CoA. (S)-3-Hydroxyhexadecanoyl-CoA <=> trans-Hexadec-2-enoyl-CoA + H2O (R04738, EC 4.2.1.17). Catalysed by enoyl-CoA hydratase: ECHS1 (128810737); enoyl-CoA hydratase / 3-hydroxyacyl-CoA dehydrogenase / 3,2-trans-enoyl-CoA isomerase: EHHADH (128812381); enoyl-CoA hydratase / long-chain 3-hydroxyacyl-CoA dehydrogenase: HADHA (128821146).
Step 3: (S)-3-Hydroxyhexadecanoyl-CoA <=> 3-Oxopalmitoyl-CoA. (S)-3-Hydroxyhexadecanoyl-CoA + NAD+ <=> 3-Oxopalmitoyl-CoA + NADH + H+ (R04737, EC 1.1.1.211, 1.1.1.35). Catalysed by 3-hydroxyacyl-CoA dehydrogenase: HADH (128806708); enoyl-CoA hydratase / 3-hydroxyacyl-CoA dehydrogenase / 3,2-trans-enoyl-CoA isomerase: EHHADH; enoyl-CoA hydratase / long-chain 3-hydroxyacyl-CoA dehydrogenase: HADHA.
Step 4: 3-Oxopalmitoyl-CoA <=> Tetradecanoyl-CoA + Acetyl-CoA. Tetradecanoyl-CoA + Acetyl-CoA <=> CoA + 3-Oxopalmitoyl-CoA (R03991, EC 2.3.1.16). Catalysed by acetyl-CoA acyltransferase 2: ACAA2 (128822523); acetyl-CoA acyltransferase: HADHB (128821147); acetyl-CoA acyltransferase 1: ACAA1 (128814423).
Step 5: Tetradecanoyl-CoA <=> trans-Tetradec-2-enoyl-CoA. Tetradecanoyl-CoA + FAD <=> trans-Tetradec-2-enoyl-CoA + FADH2 (R03990, EC 1.3.3.6, 1.3.8.7, 1.3.8.8). Catalysed by acyl-CoA oxidase: ACOX3, ACOX1; acyl-CoA dehydrogenase: 128802622, ACADM; long-chain-acyl-CoA dehydrogenase: ACADL.
Step 6: trans-Tetradec-2-enoyl-CoA <=> (S)-3-Hydroxytetradecanoyl-CoA. (S)-3-Hydroxytetradecanoyl-CoA <=> trans-Tetradec-2-enoyl-CoA + H2O (R04740, EC 4.2.1.17). Catalysed by enoyl-CoA hydratase: ECHS1; enoyl-CoA hydratase / 3-hydroxyacyl-CoA dehydrogenase / 3,2-trans-enoyl-CoA isomerase: EHHADH; enoyl-CoA hydratase / long-chain 3-hydroxyacyl-CoA dehydrogenase: HADHA.
Step 7: (S)-3-Hydroxytetradecanoyl-CoA <=> 3-Oxotetradecanoyl-CoA. (S)-3-Hydroxytetradecanoyl-CoA + NAD+ <=> 3-Oxotetradecanoyl-CoA + NADH (R04739, EC 1.1.1.211, 1.1.1.35). Catalysed by 3-hydroxyacyl-CoA dehydrogenase: HADH; enoyl-CoA hydratase / 3-hydroxyacyl-CoA dehydrogenase / 3,2-trans-enoyl-CoA isomerase: EHHADH; enoyl-CoA hydratase / long-chain 3-hydroxyacyl-CoA dehydrogenase: HADHA.
Step 8: 3-Oxotetradecanoyl-CoA <=> Lauroyl-CoA + Acetyl-CoA. Lauroyl-CoA + Acetyl-CoA <=> CoA + 3-Oxotetradecanoyl-CoA (R03858, EC 2.3.1.16). Catalysed by acetyl-CoA acyltransferase 2: ACAA2; acetyl-CoA acyltransferase: HADHB; acetyl-CoA acyltransferase 1: ACAA1.
Step 9: Lauroyl-CoA <=> 2-trans-Dodecenoyl-CoA. Lauroyl-CoA + FAD <=> 2-trans-Dodecenoyl-CoA + FADH2 (R03857, EC 1.3.3.6, 1.3.8.7, 1.3.8.8). Catalysed by acyl-CoA oxidase: ACOX3, ACOX1; acyl-CoA dehydrogenase: 128802622, ACADM; long-chain-acyl-CoA dehydrogenase: ACADL.
Step 10: 2-trans-Dodecenoyl-CoA <=> (S)-3-Hydroxydodecanoyl-CoA. (S)-3-Hydroxydodecanoyl-CoA <=> 2-trans-Dodecenoyl-CoA + H2O (R04170, EC 4.2.1.17). Catalysed by enoyl-CoA hydratase: ECHS1; enoyl-CoA hydratase / 3-hydroxyacyl-CoA dehydrogenase / 3,2-trans-enoyl-CoA isomerase: EHHADH; enoyl-CoA hydratase / long-chain 3-hydroxyacyl-CoA dehydrogenase: HADHA.
Step 11: (S)-3-Hydroxydodecanoyl-CoA <=> 3-Oxododecanoyl-CoA. (S)-3-Hydroxydodecanoyl-CoA + NAD+ <=> 3-Oxododecanoyl-CoA + NADH + H+ (R04741, EC 1.1.1.211, 1.1.1.35). Catalysed by 3-hydroxyacyl-CoA dehydrogenase: HADH; enoyl-CoA hydratase / 3-hydroxyacyl-CoA dehydrogenase / 3,2-trans-enoyl-CoA isomerase: EHHADH; enoyl-CoA hydratase / long-chain 3-hydroxyacyl-CoA dehydrogenase: HADHA.
Step 12: 3-Oxododecanoyl-CoA <=> Decanoyl-CoA + Acetyl-CoA. Decanoyl-CoA + Acetyl-CoA <=> CoA + 3-Oxododecanoyl-CoA (R04742, EC 2.3.1.16). Catalysed by acetyl-CoA acyltransferase 2: ACAA2; acetyl-CoA acyltransferase: HADHB; acetyl-CoA acyltransferase 1: ACAA1.
Step 13: Decanoyl-CoA <=> trans-Dec-2-enoyl-CoA. Decanoyl-CoA + FAD <=> trans-Dec-2-enoyl-CoA + FADH2 (R04754, EC 1.3.3.6, 1.3.8.7, 1.3.8.8). Catalysed by acyl-CoA oxidase: ACOX3, ACOX1; acyl-CoA dehydrogenase: 128802622, ACADM; long-chain-acyl-CoA dehydrogenase: ACADL.
Step 14: trans-Dec-2-enoyl-CoA <=> (S)-Hydroxydecanoyl-CoA. (S)-Hydroxydecanoyl-CoA <=> trans-Dec-2-enoyl-CoA + H2O (R04744, EC 4.2.1.17). Catalysed by enoyl-CoA hydratase: ECHS1; enoyl-CoA hydratase / 3-hydroxyacyl-CoA dehydrogenase / 3,2-trans-enoyl-CoA isomerase: EHHADH; enoyl-CoA hydratase / long-chain 3-hydroxyacyl-CoA dehydrogenase: HADHA.
Step 15: (S)-Hydroxydecanoyl-CoA <=> 3-Oxodecanoyl-CoA. (S)-Hydroxydecanoyl-CoA + NAD+ <=> 3-Oxodecanoyl-CoA + NADH + H+ (R04743, EC 1.1.1.211, 1.1.1.35). Catalysed by 3-hydroxyacyl-CoA dehydrogenase: HADH; enoyl-CoA hydratase / 3-hydroxyacyl-CoA dehydrogenase / 3,2-trans-enoyl-CoA isomerase: EHHADH; enoyl-CoA hydratase / long-chain 3-hydroxyacyl-CoA dehydrogenase: HADHA.
Step 16: 3-Oxodecanoyl-CoA <=> Octanoyl-CoA + Acetyl-CoA. Octanoyl-CoA + Acetyl-CoA <=> CoA + 3-Oxodecanoyl-CoA (R03778, EC 2.3.1.16). Catalysed by acetyl-CoA acyltransferase 2: ACAA2; acetyl-CoA acyltransferase: HADHB; acetyl-CoA acyltransferase 1: ACAA1.
Step 17: Octanoyl-CoA <=> trans-Oct-2-enoyl-CoA. Octanoyl-CoA + FAD <=> trans-Oct-2-enoyl-CoA + FADH2 (R03777, EC 1.3.3.6, 1.3.8.7, 1.3.8.8). Catalysed by acyl-CoA oxidase: ACOX3, ACOX1; acyl-CoA dehydrogenase: 128802622, ACADM; long-chain-acyl-CoA dehydrogenase: ACADL.
Step 18: trans-Oct-2-enoyl-CoA <=> (S)-3-Hydroxyoctanoyl-CoA. (S)-3-Hydroxyoctanoyl-CoA <=> trans-Oct-2-enoyl-CoA + H2O (R04746, EC 4.2.1.17). Catalysed by enoyl-CoA hydratase: ECHS1; enoyl-CoA hydratase / 3-hydroxyacyl-CoA dehydrogenase / 3,2-trans-enoyl-CoA isomerase: EHHADH; enoyl-CoA hydratase / long-chain 3-hydroxyacyl-CoA dehydrogenase: HADHA.
Step 19: (S)-3-Hydroxyoctanoyl-CoA <=> 3-Oxooctanoyl-CoA. (S)-3-Hydroxyoctanoyl-CoA + NAD+ <=> 3-Oxooctanoyl-CoA + NADH + H+ (R04745, EC 1.1.1.211, 1.1.1.35). Catalysed by 3-hydroxyacyl-CoA dehydrogenase: HADH; enoyl-CoA hydratase / 3-hydroxyacyl-CoA dehydrogenase / 3,2-trans-enoyl-CoA isomerase: EHHADH; enoyl-CoA hydratase / long-chain 3-hydroxyacyl-CoA dehydrogenase: HADHA.
Step 20: 3-Oxooctanoyl-CoA <=> Hexanoyl-CoA + Acetyl-CoA. Hexanoyl-CoA + Acetyl-CoA <=> CoA + 3-Oxooctanoyl-CoA (R04747, EC 2.3.1.16). Catalysed by acetyl-CoA acyltransferase 2: ACAA2; acetyl-CoA acyltransferase: HADHB; acetyl-CoA acyltransferase 1: ACAA1.
Step 21: Hexanoyl-CoA <=> trans-Hex-2-enoyl-CoA. Hexanoyl-CoA + FAD <=> trans-Hex-2-enoyl-CoA + FADH2 (R04751, EC 1.3.3.6, 1.3.8.1, 1.3.8.5, 1.3.8.7, 1.3.8.8). Catalysed by acyl-CoA oxidase: ACOX3, ACOX1; butyryl-CoA dehydrogenase: ACADS (128816589); acyl-CoA dehydrogenase: 128802622, ACADM; long-chain-acyl-CoA dehydrogenase: ACADL; short-chain 2-methylacyl-CoA dehydrogenase: ACADSB (128810763).
Step 22: trans-Hex-2-enoyl-CoA <=> (S)-Hydroxyhexanoyl-CoA. (S)-Hydroxyhexanoyl-CoA <=> trans-Hex-2-enoyl-CoA + H2O (R04749, EC 4.2.1.17). Catalysed by enoyl-CoA hydratase: ECHS1; enoyl-CoA hydratase / 3-hydroxyacyl-CoA dehydrogenase / 3,2-trans-enoyl-CoA isomerase: EHHADH; enoyl-CoA hydratase / long-chain 3-hydroxyacyl-CoA dehydrogenase: HADHA.
Step 23: (S)-Hydroxyhexanoyl-CoA <=> 3-Oxohexanoyl-CoA. (S)-Hydroxyhexanoyl-CoA + NAD+ <=> 3-Oxohexanoyl-CoA + NADH + H+ (R04748, EC 1.1.1.211, 1.1.1.35). Catalysed by 3-hydroxyacyl-CoA dehydrogenase: HADH; enoyl-CoA hydratase / 3-hydroxyacyl-CoA dehydrogenase / 3,2-trans-enoyl-CoA isomerase: EHHADH; enoyl-CoA hydratase / long-chain 3-hydroxyacyl-CoA dehydrogenase: HADHA.
Step 24: 3-Oxohexanoyl-CoA <=> Butanoyl-CoA + Acetyl-CoA. Acetyl-CoA + Butanoyl-CoA <=> CoA + 3-Oxohexanoyl-CoA (R01177, EC 2.3.1.16, 2.3.1.9). Catalysed by acetyl-CoA C-acetyltransferase: ACAT2 (128804995), ACAT1 (128822072); acetyl-CoA acyltransferase 2: ACAA2; acetyl-CoA acyltransferase: HADHB; acetyl-CoA acyltransferase 1: ACAA1.
Step 25: Butanoyl-CoA <=> Crotonoyl-CoA. Butanoyl-CoA + FAD <=> FADH2 + Crotonoyl-CoA (R01175, EC 1.3.3.6, 1.3.8.1, 1.3.8.7). Catalysed by acyl-CoA oxidase: ACOX3, ACOX1; butyryl-CoA dehydrogenase: ACADS; acyl-CoA dehydrogenase: 128802622, ACADM; short-chain 2-methylacyl-CoA dehydrogenase: ACADSB.
Step 26: Crotonoyl-CoA <=> (S)-3-Hydroxybutanoyl-CoA. (S)-3-Hydroxybutanoyl-CoA <=> Crotonoyl-CoA + H2O (R03026, EC 4.2.1.17). Catalysed by enoyl-CoA hydratase: ECHS1; enoyl-CoA hydratase / 3-hydroxyacyl-CoA dehydrogenase / 3,2-trans-enoyl-CoA isomerase: EHHADH; enoyl-CoA hydratase / long-chain 3-hydroxyacyl-CoA dehydrogenase: HADHA.
Step 27: (S)-3-Hydroxybutanoyl-CoA <=> Acetoacetyl-CoA. (S)-3-Hydroxybutanoyl-CoA + NAD+ <=> Acetoacetyl-CoA + NADH + H+ (R01975, EC 1.1.1.35). Catalysed by 3-hydroxyacyl-CoA dehydrogenase: HADH; enoyl-CoA hydratase / 3-hydroxyacyl-CoA dehydrogenase / 3,2-trans-enoyl-CoA isomerase: EHHADH.
Step 28: Acetoacetyl-CoA <=> Acetyl-CoA. 2 Acetyl-CoA <=> CoA + Acetoacetyl-CoA (R00238, EC 2.3.1.16, 2.3.1.9). Catalysed by acetyl-CoA C-acetyltransferase: ACAT2, ACAT1; acetyl-CoA acyltransferase 2: ACAA2; acetyl-CoA acyltransferase: HADHB; acetyl-CoA acyltransferase 1: ACAA1.

## Fatty acid elongation in mitochondria (module M00085, complete in this genome)
Step 1: Acyl-CoA + Acetyl-CoA => 3-Oxoacyl-CoA. Acyl-CoA + Acetyl-CoA <=> CoA + 3-Oxoacyl-CoA (R00391, EC 2.3.1.16). Catalysed by acetyl-CoA acyltransferase 2: ACAA2; acetyl-CoA acyltransferase: HADHB.
Step 2: 3-Oxoacyl-CoA => (3S)-3-Hydroxyacyl-CoA. (3S)-3-Hydroxyacyl-CoA + NAD+ <=> 3-Oxoacyl-CoA + NADH + H+ (R01778, EC 1.1.1.211, 1.1.1.35). Catalysed by 3-hydroxyacyl-CoA dehydrogenase: HADH; enoyl-CoA hydratase / long-chain 3-hydroxyacyl-CoA dehydrogenase: HADHA.
Step 3: (3S)-3-Hydroxyacyl-CoA => trans-2,3-Dehydroacyl-CoA. (3S)-3-Hydroxyacyl-CoA <=> trans-2,3-Dehydroacyl-CoA + H2O (R02685, EC 4.2.1.17). Catalysed by enoyl-CoA hydratase: ECHS1; enoyl-CoA hydratase / long-chain 3-hydroxyacyl-CoA dehydrogenase: HADHA.
Step 4: trans-2,3-Dehydroacyl-CoA => Acyl-CoA. Acyl-CoA + NADP+ <=> trans-2,3-Dehydroacyl-CoA + NADPH + H+ (R07162, EC 1.3.1.38). Catalysed by mitochondrial enoyl-[acyl-carrier protein] reductase / trans-2-enoyl-CoA reductase: MECR.
Step 5: From the substrate of step 1: Butanoyl-CoA + Acetyl-CoA <=> 3-Oxohexanoyl-CoA. Reaction R01177 (ACAT2, ACAT1, ACAA2, HADHB, ACAA1), as in step 24 of module M00087.
Step 6: 3-Oxohexanoyl-CoA <=> (S)-Hydroxyhexanoyl-CoA. Reaction R04748 (HADH, EHHADH, HADHA), as in step 23 of module M00087.
Step 7: (S)-Hydroxyhexanoyl-CoA <=> trans-Hex-2-enoyl-CoA. Reaction R04749 (ECHS1, EHHADH, HADHA), as in step 22 of module M00087.
Step 8: trans-Hex-2-enoyl-CoA <=> Hexanoyl-CoA. trans-Hex-2-enoyl-CoA + NADPH + H+ <=> Hexanoyl-CoA + NADP+ (R06985, EC 1.3.1.38). Catalysed by mitochondrial enoyl-[acyl-carrier protein] reductase / trans-2-enoyl-CoA reductase: MECR.
Step 9: Hexanoyl-CoA + Acetyl-CoA <=> 3-Oxooctanoyl-CoA. Reaction R04747 (ACAA2, HADHB, ACAA1), as in step 20 of module M00087.
Step 10: 3-Oxooctanoyl-CoA <=> (S)-3-Hydroxyoctanoyl-CoA. Reaction R04745 (HADH, EHHADH, HADHA), as in step 19 of module M00087.
Step 11: (S)-3-Hydroxyoctanoyl-CoA <=> trans-Oct-2-enoyl-CoA. Reaction R04746 (ECHS1, EHHADH, HADHA), as in step 18 of module M00087.
Step 12: trans-Oct-2-enoyl-CoA <=> Octanoyl-CoA. Octanoyl-CoA + NADP+ <=> trans-Oct-2-enoyl-CoA + NADPH + H+ (R03776, EC 1.3.1.38). Catalysed by mitochondrial enoyl-[acyl-carrier protein] reductase / trans-2-enoyl-CoA reductase: MECR.
Step 13: Octanoyl-CoA + Acetyl-CoA <=> 3-Oxodecanoyl-CoA. Reaction R03778 (ACAA2, HADHB, ACAA1), as in step 16 of module M00087.
Step 14: 3-Oxodecanoyl-CoA <=> (S)-Hydroxydecanoyl-CoA. Reaction R04743 (HADH, EHHADH, HADHA), as in step 15 of module M00087.
Step 15: (S)-Hydroxydecanoyl-CoA <=> trans-Dec-2-enoyl-CoA. Reaction R04744 (ECHS1, EHHADH, HADHA), as in step 14 of module M00087.
Step 16: trans-Dec-2-enoyl-CoA <=> Decanoyl-CoA. Decanoyl-CoA + NADP+ <=> trans-Dec-2-enoyl-CoA + NADPH + H+ (R04753, EC 1.3.1.38). Catalysed by mitochondrial enoyl-[acyl-carrier protein] reductase / trans-2-enoyl-CoA reductase: MECR.
Step 17: Decanoyl-CoA + Acetyl-CoA <=> 3-Oxododecanoyl-CoA. Reaction R04742 (ACAA2, HADHB, ACAA1), as in step 12 of module M00087.
Step 18: 3-Oxododecanoyl-CoA <=> (S)-3-Hydroxydodecanoyl-CoA. Reaction R04741 (HADH, EHHADH, HADHA), as in step 11 of module M00087.
Step 19: (S)-3-Hydroxydodecanoyl-CoA <=> 2-trans-Dodecenoyl-CoA. Reaction R04170 (ECHS1, EHHADH, HADHA), as in step 10 of module M00087.
Step 20: 2-trans-Dodecenoyl-CoA <=> Lauroyl-CoA. Lauroyl-CoA + NADP+ <=> 2-trans-Dodecenoyl-CoA + NADPH + H+ (R03856, EC 1.3.1.38). Catalysed by mitochondrial enoyl-[acyl-carrier protein] reductase / trans-2-enoyl-CoA reductase: MECR.
Step 21: Lauroyl-CoA + Acetyl-CoA <=> 3-Oxotetradecanoyl-CoA. Reaction R03858 (ACAA2, HADHB, ACAA1), as in step 8 of module M00087.
Step 22: 3-Oxotetradecanoyl-CoA <=> (S)-3-Hydroxytetradecanoyl-CoA. Reaction R04739 (HADH, EHHADH, HADHA), as in step 7 of module M00087.
Step 23: (S)-3-Hydroxytetradecanoyl-CoA <=> trans-Tetradec-2-enoyl-CoA. Reaction R04740 (ECHS1, EHHADH, HADHA), as in step 6 of module M00087.
Step 24: trans-Tetradec-2-enoyl-CoA <=> Tetradecanoyl-CoA. Tetradecanoyl-CoA + NADP+ <=> trans-Tetradec-2-enoyl-CoA + NADPH + H+ (R03989, EC 1.3.1.38). Catalysed by mitochondrial enoyl-[acyl-carrier protein] reductase / trans-2-enoyl-CoA reductase: MECR.
Step 25: Tetradecanoyl-CoA + Acetyl-CoA <=> 3-Oxopalmitoyl-CoA. Reaction R03991 (ACAA2, HADHB, ACAA1), as in step 4 of module M00087.
Step 26: 3-Oxopalmitoyl-CoA <=> (S)-3-Hydroxyhexadecanoyl-CoA. Reaction R04737 (HADH, EHHADH, HADHA), as in step 3 of module M00087.
Step 27: (S)-3-Hydroxyhexadecanoyl-CoA <=> trans-Hexadec-2-enoyl-CoA. Reaction R04738 (ECHS1, EHHADH, HADHA), as in step 2 of module M00087.
Step 28: trans-Hexadec-2-enoyl-CoA <=> Palmitoyl-CoA. Palmitoyl-CoA + NADP+ <=> trans-Hexadec-2-enoyl-CoA + NADPH + H+ (R01278, EC 1.3.1.38). Catalysed by mitochondrial enoyl-[acyl-carrier protein] reductase / trans-2-enoyl-CoA reductase: MECR.

## Lysine degradation, lysine => saccharopine => acetoacetyl-CoA (module M00032, complete in this genome)
Step 1: L-Lysine <=> N6-(L-1,3-Dicarboxypropyl)-L-lysine. N6-(L-1,3-Dicarboxypropyl)-L-lysine + NADP+ + H2O <=> L-Lysine + 2-Oxoglutarate + NADPH + H+ (R00716, EC 1.5.1.8). Catalysed by alpha-aminoadipic semialdehyde synthase: AASS (128807616).
Step 2: N6-(L-1,3-Dicarboxypropyl)-L-lysine <=> L-2-Aminoadipate 6-semialdehyde. N6-(L-1,3-Dicarboxypropyl)-L-lysine + NAD+ + H2O <=> L-Glutamate + L-2-Aminoadipate 6-semialdehyde + NADH + H+ (R02313, EC 1.5.1.9). Catalysed by alpha-aminoadipic semialdehyde synthase: AASS.
Step 3: L-2-Aminoadipate 6-semialdehyde <=> L-2-Aminoadipate. L-2-Aminoadipate 6-semialdehyde + NAD+ + H2O <=> L-2-Aminoadipate + NADH + H+ (R03102, EC 1.2.1.31). Catalysed by aldehyde dehydrogenase family 7 member A1: ALDH7A1 (128821896). Alternatively: L-2-Aminoadipate 6-semialdehyde + NADP+ + H2O <=> L-2-Aminoadipate + NADPH + H+ (R03103, EC 1.2.1.31). Catalysed by aldehyde dehydrogenase family 7 member A1: ALDH7A1.
Step 4: L-2-Aminoadipate <=> 2-Oxoadipate. L-2-Aminoadipate + 2-Oxoglutarate <=> 2-Oxoadipate + L-Glutamate (R01939, EC 2.6.1.39). Catalysed by kynurenine/2-aminoadipate aminotransferase: AADAT (128806206).
Step 5: 2-Oxoadipate + Enzyme N6-(lipoyl)lysine => [Dihydrolipoyllysine-residue succinyltransferase] S-glutaryldihydrolipoyllysine. 2-Oxoadipate + Enzyme N6-(lipoyl)lysine <=> [Dihydrolipoyllysine-residue succinyltransferase] S-glutaryldihydrolipoyllysine + CO2 (R01940, EC 1.2.4.-). Catalysed by 2-oxoadipate dehydrogenase E1 component: DHTKD1 (128807588). Alternatively: 2-Oxoadipate + Thiamin diphosphate <=> 4-Carboxy-1-hydroxybutyryl-ThPP + CO2 (R13166, EC 1.2.4.-). Catalysed by 2-oxoadipate dehydrogenase E1 component: DHTKD1. Then: 4-Carboxy-1-hydroxybutyryl-ThPP + Enzyme N6-(lipoyl)lysine <=> [Dihydrolipoyllysine-residue succinyltransferase] S-glutaryldihydrolipoyllysine + Thiamin diphosphate (R13167, EC 1.2.4.-). Catalysed by 2-oxoadipate dehydrogenase E1 component: DHTKD1.
Step 6: [Dihydrolipoyllysine-residue succinyltransferase] S-glutaryldihydrolipoyllysine => Glutaryl-CoA. Glutaryl-CoA + Enzyme N6-(dihydrolipoyl)lysine <=> CoA + [Dihydrolipoyllysine-residue succinyltransferase] S-glutaryldihydrolipoyllysine (R02571, EC 2.3.1.61). Catalysed by 2-oxoglutarate dehydrogenase E2 component (dihydrolipoamide succinyltransferase): DLST (128808525).
* Alternative to steps 5-6: 2-Oxoadipate <=> Glutaryl-CoA. 2-Oxoadipate + CoA + NAD+ <=> Glutaryl-CoA + CO2 + NADH + H+ (R01933, EC 1.2.1.-). Catalysed by dihydrolipoyl dehydrogenase: DLD (128807604); 2-oxoglutarate dehydrogenase E2 component (dihydrolipoamide succinyltransferase): DLST; 2-oxoadipate dehydrogenase E1 component: DHTKD1.
Step 7: New starting compound: Enzyme N6-(dihydrolipoyl)lysine <=> Enzyme N6-(lipoyl)lysine. Enzyme N6-(dihydrolipoyl)lysine + NAD+ <=> Enzyme N6-(lipoyl)lysine + NADH + H+ (R07618, EC 1.8.1.4). Catalysed by dihydrolipoyl dehydrogenase: DLD.
Step 8: From the product of step 6: Glutaryl-CoA <=> Crotonoyl-CoA. Glutaryl-CoA + Electron-transferring flavoprotein <=> Crotonoyl-CoA + Reduced electron-transferring flavoprotein + CO2 (R02488, EC 1.3.8.6). Catalysed by glutaryl-CoA dehydrogenase: GCDH (128803038).
Step 9: Crotonoyl-CoA <=> (S)-3-Hydroxybutanoyl-CoA. Reaction R03026 (ECHS1, EHHADH, HADHA), as in step 26 of module M00087.
Step 10: (S)-3-Hydroxybutanoyl-CoA <=> Acetoacetyl-CoA. Reaction R01975 (HADH, EHHADH), as in step 27 of module M00087.

## Deoxyribonucleotide biosynthesis, ADP/GDP/CDP/UDP => dATP/dGTP/dCTP/dUTP (module M00053, complete in this genome)
Step 1: ADP <=> dADP. dADP + Thioredoxin disulfide + H2O <=> Thioredoxin + ADP (R02017, EC 1.17.4.1). Catalysed by ribonucleoside-diphosphate reductase subunit M1: RRM1 (128822305); ribonucleoside-diphosphate reductase subunit M2: RRM2 (128804926), RRM2B (128819550).
Step 2: dADP <=> dATP. ATP + dADP <=> ADP + dATP (R01137, EC 2.7.4.6). Catalysed by nucleoside-diphosphate kinase: 128817021.
Step 3: New starting compound: GDP <=> dGDP. dGDP + Thioredoxin disulfide + H2O <=> GDP + Thioredoxin (R02019, EC 1.17.4.1). Catalysed by ribonucleoside-diphosphate reductase subunit M1: RRM1; ribonucleoside-diphosphate reductase subunit M2: RRM2, RRM2B.
Step 4: dGDP <=> dGTP. ATP + dGDP <=> ADP + dGTP (R01857, EC 2.7.4.6). Catalysed by nucleoside-diphosphate kinase: 128817021.
Step 5: New starting compound: CDP <=> dCDP. dCDP + Thioredoxin disulfide + H2O <=> Thioredoxin + CDP (R02024, EC 1.17.4.1). Catalysed by ribonucleoside-diphosphate reductase subunit M1: RRM1; ribonucleoside-diphosphate reductase subunit M2: RRM2, RRM2B.
Step 6: dCDP <=> dCTP. ATP + dCDP <=> ADP + dCTP (R02326, EC 2.7.4.6). Catalysed by nucleoside-diphosphate kinase: 128817021.
Step 7: New starting compound: UDP <=> dUDP. dUDP + Thioredoxin disulfide + H2O <=> Thioredoxin + UDP (R02018, EC 1.17.4.1). Catalysed by ribonucleoside-diphosphate reductase subunit M1: RRM1; ribonucleoside-diphosphate reductase subunit M2: RRM2, RRM2B.
Step 8: dUDP <=> dUTP. ATP + dUDP <=> ADP + dUTP (R02331, EC 2.7.4.6). Catalysed by nucleoside-diphosphate kinase: 128817021.

## Leucine degradation, leucine => acetoacetate + acetyl-CoA (module M00036, complete in this genome)
Step 1: L-Leucine <=> 4-Methyl-2-oxopentanoate. L-Leucine + 2-Oxoglutarate <=> 4-Methyl-2-oxopentanoate + L-Glutamate (R01090, EC 2.6.1.42). Catalysed by branched-chain amino acid aminotransferase: BCAT1 (128807591).
Step 2: 4-Methyl-2-oxopentanoate + Enzyme N6-(lipoyl)lysine => [Dihydrolipoyllysine-residue (2-methylpropanoyl)transferase] S-(3-methylbutanoyl)dihydrolipoyllysine. 4-Methyl-2-oxopentanoate + Thiamin diphosphate <=> 3-Methyl-1-hydroxybutyl-ThPP + CO2 (R07601, EC 1.2.4.4). Catalysed by 2-oxoisovalerate dehydrogenase E1 component subunit alpha: BCKDHA (128802947). Then: 3-Methyl-1-hydroxybutyl-ThPP + Enzyme N6-(lipoyl)lysine <=> [Dihydrolipoyllysine-residue (2-methylpropanoyl)transferase] S-(3-methylbutanoyl)dihydrolipoyllysine + Thiamin diphosphate (R07602, EC 1.2.4.4). Catalysed by 2-oxoisovalerate dehydrogenase E1 component subunit alpha: BCKDHA.
Step 3: [Dihydrolipoyllysine-residue (2-methylpropanoyl)transferase] S-(3-methylbutanoyl)dihydrolipoyllysine <=> 3-Methylbutanoyl-CoA + Enzyme N6-(dihydrolipoyl)lysine. 3-Methylbutanoyl-CoA + Enzyme N6-(dihydrolipoyl)lysine <=> CoA + [Dihydrolipoyllysine-residue (2-methylpropanoyl)transferase] S-(3-methylbutanoyl)dihydrolipoyllysine (R04097, EC 2.3.1.168). Catalysed by 2-oxoisovalerate dehydrogenase E2 component (dihydrolipoyl transacylase): DBT (128811784).
Step 4: Enzyme N6-(dihydrolipoyl)lysine <=> Enzyme N6-(lipoyl)lysine. Reaction R07618 (DLD), as in step 7 of module M00032.
Step 5: From the product of step 3: 3-Methylbutanoyl-CoA <=> 3-Methylcrotonyl-CoA. 3-Methylbutanoyl-CoA + FAD <=> 3-Methylcrotonyl-CoA + FADH2 (R04095, EC 1.3.8.7). Catalysed by acyl-CoA dehydrogenase: 128802622, ACADM.
Step 6: 3-Methylcrotonyl-CoA <=> 3-Methylglutaconyl-CoA. Reaction R04138.
Step 7: 3-Methylglutaconyl-CoA <=> (S)-3-Hydroxy-3-methylglutaryl-CoA. (S)-3-Hydroxy-3-methylglutaryl-CoA <=> 3-Methylglutaconyl-CoA + H2O (R02085, EC 4.2.1.18). Catalysed by methylglutaconyl-CoA hydratase: AUH (128821543).
Step 8: (S)-3-Hydroxy-3-methylglutaryl-CoA <=> Acetoacetate. (S)-3-Hydroxy-3-methylglutaryl-CoA <=> Acetyl-CoA + Acetoacetate (R01360, EC 4.1.3.4). Catalysed by hydroxymethylglutaryl-CoA lyase: HMGCLL1 (128805367), HMGCL (128819027).

## Citrate cycle, first carbon oxidation, oxaloacetate => 2-oxoglutarate (module M00010, complete in this genome)
Step 1: Oxaloacetate + Acetyl-CoA <=> Citrate. Citrate + CoA <=> Acetyl-CoA + H2O + Oxaloacetate (R00351, EC 2.3.3.1). Catalysed by citrate synthase: CS (128822822).
Step 2: Citrate <=> Isocitrate. Citrate <=> cis-Aconitate + H2O (R01325, EC 4.2.1.3). Catalysed by aconitate hydratase: ACO2 (128808047), ACO1 (128821550). Then: Isocitrate <=> cis-Aconitate + H2O (R01900, EC 4.2.1.3). Catalysed by aconitate hydratase: ACO2, ACO1. Alternatively: Citrate <=> Isocitrate (R01324, EC 4.2.1.3). Catalysed by aconitate hydratase: ACO2, ACO1.
